One subsystem of abamodel (karthik1290/Metrec), a genome-scale metabolic model of Acinetobacter baumannii AYE: 9 reactions and 11 genes.

1. alanyl-tRNA synthetase, EC 6.1.1.7
   ATP + tRNA(Ala) + L-Alanine ⇌ Pyrophosphate; Diphosphate + AMP + L-Alanyl-tRNA  (cytoplasm or cytosol)
   Genes: ABAYE2595

2. aminoacyl-histidine dipeptidase (peptidase D), EC 3.4.13.3
   Carnosine → L-Histidine + beta-Alanine  (cytoplasm or cytosol)
   Genes: ABAYE1209

3. aspartate aminotransferase, EC 2.6.1.1
   Oxaloacetate + L-Glutamate ⇌ 2-Oxoglutarate + L-Aspartate  (cytoplasm or cytosol)
   Genes: ABAYE0951

4. aspartyl-tRNA synthetase, EC 6.1.1.12
   ATP + L-Aspartate + tRNA(Asp) → Pyrophosphate; Diphosphate + AMP + L-Aspartyl-tRNA(Asp)  (cytoplasm or cytosol)
   Genes: ABAYE0588

5. asparagine synthase, EC 6.3.5.4
   ATP + L-Glutamine + L-Aspartate → Pyrophosphate; Diphosphate + AMP + L-Glutamate + L-Asparagine  (cytoplasm or cytosol)

6. aspartyl/glutamyl-tRNA(Asn/Gln) amidotransferase, EC 6.3.5.6
   Orthophosphate + ADP + L-Glutamate + L-Asparaginyl-tRNA(Asn) ⇌ ATP + L-Glutamine + L-Aspartyl-tRNA(Asn)  (cytoplasm or cytosol)
   Genes: ABAYE0697 and ABAYE0698 and ABAYE0699

7. L-asparaginase I OR glutaminase-asparaginase, EC 3.5.1.1, 3.5.1.38
   L-Asparagine → NH3 + L-Aspartate  (cytoplasm or cytosol)
   Genes: ABAYE3351 or ABAYE2188

8. L-aspartate oxidase, EC 1.4.3.16
   Oxygen + L-Aspartate → Oxaloacetate + NH3 + H2O2  (cytoplasm or cytosol)
   Genes: ABAYE0935

9. aspartate/glutamate racemase, EC 5.1.1.13
   L-Aspartate ⇌ D-Aspartate  (cytoplasm or cytosol)
   Genes: ABAYE1354

Genes: ABAYE0951, ABAYE0588, ABAYE2595, ABAYE3351, ABAYE2188, ABAYE1209, ABAYE0935, ABAYE1354, ABAYE0697, ABAYE0698, ABAYE0699

Subsystem: Alanine and aspartate metabolism